A KEGG organism pathway
Organism: Pantoea sp. SO10 (Prokaryotes > Bacteria > Enterobacteria > Pantoea)
Derived from the reference map by orthology, which does not show that the pathway is active here.

## Reactions
- Trinitrotoluene => 4-Hydroxylamino-2,6-dinitrotoluene. Trinitrotoluene + 2 NADPH + 2 H+ <=> 4-Hydroxylamino-2,6-dinitrotoluene + 2 NADP+ + H2O (R08014, EC 1.-.-.-). Catalysed by nitroreductase: nfsA (FCN45_06635); nitroreductase / dihydropteridine reductase: nfsB (FCN45_21820); N-ethylmaleimide reductase: FCN45_08780.
- Trinitrotoluene => 4-Hydroxylamino-2,6-dinitrotoluene. Trinitrotoluene + 2 NADH + 2 H+ <=> 4-Hydroxylamino-2,6-dinitrotoluene + 2 NAD+ + H2O (R08017, EC 1.-.-.-). Catalysed by nitroreductase: nfsA; nitroreductase / dihydropteridine reductase: nfsB; N-ethylmaleimide reductase: FCN45_08780.
- Trinitrotoluene => 2-Hydroxylamino-4,6-dinitrotoluene. Trinitrotoluene + 2 NADH + 2 H+ <=> 2-Hydroxylamino-4,6-dinitrotoluene + 2 NAD+ + H2O (R08042, EC 1.-.-.-). Catalysed by nitroreductase: nfsA; nitroreductase / dihydropteridine reductase: nfsB; N-ethylmaleimide reductase: FCN45_08780.

Name of this pathway: Nitrotoluene degradation - Pantoea sp. SO10
KEGG pathway pans00633
Class: Metabolism > Xenobiotics biodegradation and metabolism
